One subsystem of L_lactis_3A (DriesClose/Validation-PaRMMoSaHN), a genome-scale metabolic model of an organism or community that the file does not name: 13 reactions and 6 genes.

reaction | equation | compartment | EC | gene rule | PMID
Octanoyl-[acyl-carrier protein]:malonyl-[acyl-carrier-protein] C-acyltransferase (decarboxylating) | H+ + Octanoyl-ACP + Malonyl-acyl-carrierprotein- -> CO2 + 3-oxodecanoyl-acp + ACP | cytosol | 2.3.1.180 | EABAIN_03965 or EABAIN_04180 or EABAIN_04200 | -
Tetradecanoyl-[acyl-carrier protein]:malonyl-[acyl-carrier-protein] C-acyltransferase (decarboxylating) | H+ + Myristoyl-ACP + Malonyl-acyl-carrierprotein- -> CO2 + 3-oxohexadecanoyl-acp + ACP | cytosol | 2.3.1.180 | EABAIN_03965 or EABAIN_04180 or EABAIN_04200 | -
dodecanoyl-[acyl-carrier-protein]:malonyl-[acyl-carrier-protein] C-acyltransferase (decarboxylating) | H+ + Dodecanoyl-ACP + Malonyl-acyl-carrierprotein- -> CO2 + 3-oxotetradecanoyl-acp + ACP | cytosol | 2.3.1.180 | EABAIN_03965 or EABAIN_04180 or EABAIN_04200 | -
butyryl-[acyl-carrier protein]:malonyl-[acyl-carrier-protein] C-acyltransferase (decarboxylating) | H+ + Butyryl-ACP + Malonyl-acyl-carrierprotein- -> CO2 + 3-Oxohexanoyl-[acp] + ACP | cytosol | 2.3.1.180 | EABAIN_03965 or EABAIN_04180 or EABAIN_04200 | -
Acyl-[acyl-carrier-protein]:malonyl-[acyl-carrier-protein] C-acyltransferase (decarboxylating) | H+ + Malonyl-acyl-carrierprotein- + Acetyl-ACP -> CO2 + Acetoacetyl-ACP + ACP | cytosol | 2.3.1.180 | EABAIN_03965 or EABAIN_04180 or EABAIN_04200 | -
Decanoyl-[acyl-carrier protein]:malonyl-[acyl-carrier-protein] C-acyltransferase (decarboxylating) | H+ + Decanoyl-ACP + Malonyl-acyl-carrierprotein- -> CO2 + 3-oxododecanoyl-acp + ACP | cytosol | 2.3.1.180 | EABAIN_03965 or EABAIN_04180 or EABAIN_04200 | -
hexanoyl-[acyl-carrier protein]:malonyl-[acyl-carrier-protein] C-acyltransferase (decarboxylating) | H+ + Hexanoyl-ACP + Malonyl-acyl-carrierprotein- -> CO2 + 3-oxooctanoyl-acp + ACP | cytosol | 2.3.1.180 | EABAIN_03965 or EABAIN_04180 or EABAIN_04200 | -
Dodecanoyl-[acyl-carrier-protein] hydrolase | H2O + Dodecanoyl-ACP -> H+ + ACP + ddca | cytosol | 3.1.2.21 | EABAIN_04460 or EABAIN_04575 or EABAIN_13095 | -
fatty-acyl-ACP hydrolase | H2O + Decanoyl-ACP -> H+ + ACP + Decanoate | cytosol | 3.1.2.14 | - | -
fatty-acyl-ACP hydrolase | H2O + Myristoyl-ACP -> H+ + ACP + Myristic acid | cytosol | 3.1.2.14 | - | -
fatty-acyl-ACP hydrolase | H2O + Octanoyl-ACP -> H+ + ACP + octanoate | cytosol | 3.1.2.14 | - | -
fatty-acyl-ACP hydrolase | H2O + Octadecanoyl-ACP -> H+ + ACP + ocdca | cytosol | 3.1.2.14 | - | -
RXN-9548 | H2O + Stearoyl-[acyl-carrier protein] -> H+ + ACP + ocdca | cytosol | 3.1.2.14 | - | -

Subsystem: petroselinate biosynthesis